Fatty acid elongation in Helicobacter pylori (strain Cuz20)
Subsystem of Path2Models BMID000000142255, a genome-scale metabolic model of Helicobacter pylori (strain Cuz20). It holds 1 reaction and 1 gene.
The model assigns no subsystems; reactions are grouped by the KEGG pathway of their KEGG reaction, so a group may be only a fragment of its pathway. Arrows are two-way because the pipeline did not curate directions.

reaction | equation | compartment | EC | gene rule | PMID
MNXR343_i: butanoyl-CoA:acetyl-CoA C-butanoyltransferase | CoA + 3-oxohexanoyl-CoA ⇌ acetyl-CoA(4-) + butanoyl-CoA | intracellular | 2.3.1.155, 2.3.1.16, 2.3.1.9 | HPCU_03715 | -